Nonribosomal peptide structures - Bordetella pertussis 18323
KEGG pathway bper01054
Organism: Bordetella pertussis 18323 (Prokaryotes > Bacteria > Betaproteobacteria > Bordetella)
Genes are placed on KEGG's reference pathway by orthology. The organism may not use every step.
Class: Metabolism > Metabolism of terpenoids and polyketides

Genes
  BN118_3216: putative aspartate/glutamate racemase [K01779; EC 5.1.1.13]
